One subsystem of Model Exported from COBRA Toolbox (emilpaulitz/PCM), a genome-scale metabolic model of an organism or community that the file does not name: 4 reactions and 1 gene.

- Glycine + H+, proton + [Protein]-L-cysteine + Nicotinamide adenine dinucleotide + 1.22095 prot_Q38814 => 3 H2O, water + Nicotinamide + ADP-5-ethyl-4-methylthiazole-2-carboxylate + [Protein]-dehydroalanine in the chloroplast. NAD+:glycine ADP-D-ribosyltransferase (dehydroalanine-producing) (EC 2.4.2.60), encoded by At5g54770. KEGG R10685; MetaNetX MNXR139808.
- H2O, water + ADP-5-ethyl-4-methylthiazole-2-carboxylate + 1.21148 prot_Q38814 => Adenosine 5-monophosphate + 2 H+, proton + 2-(2-Carboxy-4-methylthiazol-5-yl)ethyl phosphate in the chloroplast. R10711, encoded by At5g54770. KEGG R10711; MetaNetX MNXR139812.
- Adenosine 5-monophosphate + 2 H+, proton + 2-(2-Carboxy-4-methylthiazol-5-yl)ethyl phosphate + 0.730471 prot_Q38814 => H2O, water + ADP-5-ethyl-4-methylthiazole-2-carboxylate in the chloroplast. (reversible), encoded by At5g54770. KEGG R10711; MetaNetX MNXR139812.
- H+, proton + [Protein]-dehydroalanine + Hydrosulfide + 0.447034 prot_standard => [Protein]-L-cysteine in the chloroplast. unknown reaction; added to make thiamine phostphate biosynthesis possible, no gene assigned.

Subsystem: MetaCyc:thiazole component of thiamine diphosphate biosynthesis III